Fatty acid metabolism - Symbiobacterium thermophilum
KEGG pathway sth01212
Organism: Symbiobacterium thermophilum (Prokaryotes > Bacteria > Clostridia > Symbiobacterium)
Projected from a reference pathway through KEGG orthologs, so not all of it need apply to this organism.
Class: Pathway map

[Fatty acid biosynthesis, elongation (module M00083, complete in this genome)]
1) Acetyl-[acyl-carrier protein] + Malonyl-[acyl-carrier protein] => Acetoacetyl-[acp]. Acetyl-[acyl-carrier protein] + Malonyl-[acyl-carrier protein] <=> Acetoacetyl-[acp] + CO2 + Acyl-carrier protein (R04355, EC 2.3.1.179). Catalysed by 3-oxoacyl-[acyl-carrier-protein] synthase II: STH960.
2) Acetoacetyl-[acp] => (3R)-3-Hydroxybutanoyl-[acyl-carrier protein]. (3R)-3-Hydroxybutanoyl-[acyl-carrier protein] + NADP+ <=> Acetoacetyl-[acp] + NADPH + H+ (R04533, EC 1.1.1.100). Catalysed by 3-oxoacyl-[acyl-carrier protein] reductase: STH1451, STH1990, STH577, STH805, STH968.
3) (3R)-3-Hydroxybutanoyl-[acyl-carrier protein] => But-2-enoyl-[acyl-carrier protein]. (3R)-3-Hydroxybutanoyl-[acyl-carrier protein] <=> But-2-enoyl-[acyl-carrier protein] + H2O (R04428, EC 4.2.1.59). Catalysed by 3-hydroxyacyl-[acyl-carrier-protein] dehydratase: STH117.
4) But-2-enoyl-[acyl-carrier protein] => Butyryl-[acp]. Butyryl-[acp] + NAD+ <=> But-2-enoyl-[acyl-carrier protein] + NADH + H+ (R04429, EC 1.3.1.9). Catalysed by enoyl-[acyl-carrier protein] reductase I: STH2927. Alternatively: Butyryl-[acp] + NADP+ <=> But-2-enoyl-[acyl-carrier protein] + NADPH + H+ (R04430, EC 1.3.1.10). Catalysed by enoyl-[acyl-carrier protein] reductase I: STH2927.
5) Butyryl-[acp] + Malonyl-[acyl-carrier protein] => 3-Oxohexanoyl-[acp]. Butyryl-[acp] + Malonyl-[acyl-carrier protein] <=> 3-Oxohexanoyl-[acp] + CO2 + Acyl-carrier protein (R04952, EC 2.3.1.179). Catalysed by 3-oxoacyl-[acyl-carrier-protein] synthase II: STH960.
6) 3-Oxohexanoyl-[acp] => (3R)-3-Hydroxyhexanoyl-[acyl-carrier protein]. (3R)-3-Hydroxyhexanoyl-[acyl-carrier protein] + NADP+ <=> 3-Oxohexanoyl-[acp] + NADPH + H+ (R04953, EC 1.1.1.100). Catalysed by 3-oxoacyl-[acyl-carrier protein] reductase: STH1451, STH1990, STH577, STH805, STH968.
7) (3R)-3-Hydroxyhexanoyl-[acyl-carrier protein] => trans-Hex-2-enoyl-[acp]. (3R)-3-Hydroxyhexanoyl-[acyl-carrier protein] <=> trans-Hex-2-enoyl-[acp] + H2O (R04954, EC 4.2.1.59). Catalysed by 3-hydroxyacyl-[acyl-carrier-protein] dehydratase: STH117.
8) trans-Hex-2-enoyl-[acp] => Hexanoyl-[acp]. Hexanoyl-[acp] + NAD+ <=> trans-Hex-2-enoyl-[acp] + NADH + H+ (R04955, EC 1.3.1.9). Catalysed by enoyl-[acyl-carrier protein] reductase I: STH2927. Alternatively: Hexanoyl-[acp] + NADP+ <=> trans-Hex-2-enoyl-[acp] + NADPH + H+ (R04956, EC 1.3.1.10). Catalysed by enoyl-[acyl-carrier protein] reductase I: STH2927.
9) Hexanoyl-[acp] + Malonyl-[acyl-carrier protein] => 3-Oxooctanoyl-[acp]. Hexanoyl-[acp] + Malonyl-[acyl-carrier protein] <=> 3-Oxooctanoyl-[acp] + CO2 + Acyl-carrier protein (R04957, EC 2.3.1.179). Catalysed by 3-oxoacyl-[acyl-carrier-protein] synthase II: STH960.
10) 3-Oxooctanoyl-[acp] => (3R)-3-Hydroxyoctanoyl-[acyl-carrier protein]. (3R)-3-Hydroxyoctanoyl-[acyl-carrier protein] + NADP+ <=> 3-Oxooctanoyl-[acp] + NADPH + H+ (R04536, EC 1.1.1.100). Catalysed by 3-oxoacyl-[acyl-carrier protein] reductase: STH1451, STH1990, STH577, STH805, STH968.
11) (3R)-3-Hydroxyoctanoyl-[acyl-carrier protein] => trans-Oct-2-enoyl-[acp]. (3R)-3-Hydroxyoctanoyl-[acyl-carrier protein] <=> trans-Oct-2-enoyl-[acp] + H2O (R04537, EC 4.2.1.59). Catalysed by 3-hydroxyacyl-[acyl-carrier-protein] dehydratase: STH117.
12) trans-Oct-2-enoyl-[acp] => Octanoyl-[acp]. Octanoyl-[acp] + NAD+ <=> trans-Oct-2-enoyl-[acp] + NADH + H+ (R04958, EC 1.3.1.9). Catalysed by enoyl-[acyl-carrier protein] reductase I: STH2927. Alternatively: Octanoyl-[acp] + NADP+ <=> trans-Oct-2-enoyl-[acp] + NADPH + H+ (R04959, EC 1.3.1.10). Catalysed by enoyl-[acyl-carrier protein] reductase I: STH2927.
13) Octanoyl-[acp] + Malonyl-[acyl-carrier protein] => 3-Oxodecanoyl-[acp]. Octanoyl-[acp] + Malonyl-[acyl-carrier protein] <=> 3-Oxodecanoyl-[acp] + CO2 + Acyl-carrier protein (R04960, EC 2.3.1.179). Catalysed by 3-oxoacyl-[acyl-carrier-protein] synthase II: STH960.
14) 3-Oxodecanoyl-[acp] => (3R)-3-Hydroxydecanoyl-[acyl-carrier protein]. (3R)-3-Hydroxydecanoyl-[acyl-carrier protein] + NADP+ <=> 3-Oxodecanoyl-[acp] + NADPH (R04534, EC 1.1.1.100). Catalysed by 3-oxoacyl-[acyl-carrier protein] reductase: STH1451, STH1990, STH577, STH805, STH968.
15) (3R)-3-Hydroxydecanoyl-[acyl-carrier protein] => trans-Dec-2-enoyl-[acp]. (3R)-3-Hydroxydecanoyl-[acyl-carrier protein] <=> trans-Dec-2-enoyl-[acp] + H2O (R04535, EC 4.2.1.59). Catalysed by 3-hydroxyacyl-[acyl-carrier-protein] dehydratase: STH117.
16) trans-Dec-2-enoyl-[acp] => Decanoyl-[acp]. Decanoyl-[acp] + NAD+ <=> trans-Dec-2-enoyl-[acp] + NADH + H+ (R04961, EC 1.3.1.9). Catalysed by enoyl-[acyl-carrier protein] reductase I: STH2927. Alternatively: Decanoyl-[acp] + NADP+ <=> trans-Dec-2-enoyl-[acp] + NADPH + H+ (R04962, EC 1.3.1.10). Catalysed by enoyl-[acyl-carrier protein] reductase I: STH2927.
17) Decanoyl-[acp] + Malonyl-[acyl-carrier protein] => 3-Oxododecanoyl-[acp]. Decanoyl-[acp] + Malonyl-[acyl-carrier protein] <=> 3-Oxododecanoyl-[acp] + CO2 + Acyl-carrier protein (R04963, EC 2.3.1.179). Catalysed by 3-oxoacyl-[acyl-carrier-protein] synthase II: STH960.
18) 3-Oxododecanoyl-[acp] => (3R)-3-Hydroxydodecanoyl-[acyl-carrier protein]. (3R)-3-Hydroxydodecanoyl-[acyl-carrier protein] + NADP+ <=> 3-Oxododecanoyl-[acp] + NADPH + H+ (R04964, EC 1.1.1.100). Catalysed by 3-oxoacyl-[acyl-carrier protein] reductase: STH1451, STH1990, STH577, STH805, STH968.
19) (3R)-3-Hydroxydodecanoyl-[acyl-carrier protein] => trans-Dodec-2-enoyl-[acp]. (3R)-3-Hydroxydodecanoyl-[acyl-carrier protein] <=> trans-Dodec-2-enoyl-[acp] + H2O (R04965, EC 4.2.1.59). Catalysed by 3-hydroxyacyl-[acyl-carrier-protein] dehydratase: STH117.
20) trans-Dodec-2-enoyl-[acp] => Dodecanoyl-[acyl-carrier protein]. Dodecanoyl-[acyl-carrier protein] + NAD+ <=> trans-Dodec-2-enoyl-[acp] + NADH + H+ (R04724, EC 1.3.1.9). Catalysed by enoyl-[acyl-carrier protein] reductase I: STH2927. Alternatively: Dodecanoyl-[acyl-carrier protein] + NADP+ <=> trans-Dodec-2-enoyl-[acp] + NADPH + H+ (R04725, EC 1.3.1.10). Catalysed by enoyl-[acyl-carrier protein] reductase I: STH2927.
21) Dodecanoyl-[acyl-carrier protein] + Malonyl-[acyl-carrier protein] => 3-Oxotetradecanoyl-[acp]. Dodecanoyl-[acyl-carrier protein] + Malonyl-[acyl-carrier protein] <=> 3-Oxotetradecanoyl-[acp] + CO2 + Acyl-carrier protein (R04726, EC 2.3.1.179). Catalysed by 3-oxoacyl-[acyl-carrier-protein] synthase II: STH960.
22) 3-Oxotetradecanoyl-[acp] => (3R)-3-Hydroxytetradecanoyl-[acyl-carrier protein]. (3R)-3-Hydroxytetradecanoyl-[acyl-carrier protein] + NADP+ <=> 3-Oxotetradecanoyl-[acp] + NADPH + H+ (R04566, EC 1.1.1.100). Catalysed by 3-oxoacyl-[acyl-carrier protein] reductase: STH1451, STH1990, STH577, STH805, STH968.
23) (3R)-3-Hydroxytetradecanoyl-[acyl-carrier protein] => trans-Tetradec-2-enoyl-[acp]. (3R)-3-Hydroxytetradecanoyl-[acyl-carrier protein] <=> trans-Tetradec-2-enoyl-[acp] + H2O (R04568, EC 4.2.1.59). Catalysed by 3-hydroxyacyl-[acyl-carrier-protein] dehydratase: STH117.
24) trans-Tetradec-2-enoyl-[acp] => Tetradecanoyl-[acp]. Tetradecanoyl-[acp] + NAD+ <=> trans-Tetradec-2-enoyl-[acp] + NADH + H+ (R04966, EC 1.3.1.9). Catalysed by enoyl-[acyl-carrier protein] reductase I: STH2927. Alternatively: Tetradecanoyl-[acp] + NADP+ <=> trans-Tetradec-2-enoyl-[acp] + NADPH + H+ (R04967, EC 1.3.1.10). Catalysed by enoyl-[acyl-carrier protein] reductase I: STH2927.
25) Tetradecanoyl-[acp] + Malonyl-[acyl-carrier protein] => 3-Oxohexadecanoyl-[acp]. Tetradecanoyl-[acp] + Malonyl-[acyl-carrier protein] <=> 3-Oxohexadecanoyl-[acp] + CO2 + Acyl-carrier protein (R04968, EC 2.3.1.179). Catalysed by 3-oxoacyl-[acyl-carrier-protein] synthase II: STH960.
26) 3-Oxohexadecanoyl-[acp] => (3R)-3-Hydroxypalmitoyl-[acyl-carrier protein]. (3R)-3-Hydroxypalmitoyl-[acyl-carrier protein] + NADP+ <=> 3-Oxohexadecanoyl-[acp] + NADPH + H+ (R04543, EC 1.1.1.100). Catalysed by 3-oxoacyl-[acyl-carrier protein] reductase: STH1451, STH1990, STH577, STH805, STH968.
27) (3R)-3-Hydroxypalmitoyl-[acyl-carrier protein] => trans-Hexadec-2-enoyl-[acp]. (3R)-3-Hydroxypalmitoyl-[acyl-carrier protein] <=> trans-Hexadec-2-enoyl-[acp] + H2O (R04544, EC 4.2.1.59). Catalysed by 3-hydroxyacyl-[acyl-carrier-protein] dehydratase: STH117.
28) trans-Hexadec-2-enoyl-[acp] => Hexadecanoyl-[acp]. Hexadecanoyl-[acp] + NAD+ <=> trans-Hexadec-2-enoyl-[acp] + NADH + H+ (R04969, EC 1.3.1.9). Catalysed by enoyl-[acyl-carrier protein] reductase I: STH2927. Alternatively: Hexadecanoyl-[acp] + NADP+ <=> trans-Hexadec-2-enoyl-[acp] + NADPH + H+ (R04970, EC 1.3.1.10). Catalysed by enoyl-[acyl-carrier protein] reductase I: STH2927.

[beta-Oxidation (module M00087, partly present)]
1) Palmitoyl-CoA => trans-Hexadec-2-enoyl-CoA. Reaction R01279. No gene is listed for this step.
2) trans-Hexadec-2-enoyl-CoA <=> (S)-3-Hydroxyhexadecanoyl-CoA. (S)-3-Hydroxyhexadecanoyl-CoA <=> trans-Hexadec-2-enoyl-CoA + H2O (R04738, EC 4.2.1.17). Catalysed by enoyl-CoA hydratase: STH212.
3) (S)-3-Hydroxyhexadecanoyl-CoA <=> 3-Oxopalmitoyl-CoA. (S)-3-Hydroxyhexadecanoyl-CoA + NAD+ <=> 3-Oxopalmitoyl-CoA + NADH + H+ (R04737, EC 1.1.1.35). Catalysed by 3-hydroxyacyl-CoA dehydrogenase: STH3012.
4) 3-Oxopalmitoyl-CoA <=> Tetradecanoyl-CoA + Acetyl-CoA. Tetradecanoyl-CoA + Acetyl-CoA <=> CoA + 3-Oxopalmitoyl-CoA (R03991, EC 2.3.1.16). Catalysed by acetyl-CoA acyltransferase: STH3011.
5) Tetradecanoyl-CoA => trans-Tetradec-2-enoyl-CoA. Reaction R03990. No gene is listed for this step.
6) trans-Tetradec-2-enoyl-CoA <=> (S)-3-Hydroxytetradecanoyl-CoA. (S)-3-Hydroxytetradecanoyl-CoA <=> trans-Tetradec-2-enoyl-CoA + H2O (R04740, EC 4.2.1.17). Catalysed by enoyl-CoA hydratase: STH212.
7) (S)-3-Hydroxytetradecanoyl-CoA <=> 3-Oxotetradecanoyl-CoA. (S)-3-Hydroxytetradecanoyl-CoA + NAD+ <=> 3-Oxotetradecanoyl-CoA + NADH (R04739, EC 1.1.1.35). Catalysed by 3-hydroxyacyl-CoA dehydrogenase: STH3012.
8) 3-Oxotetradecanoyl-CoA <=> Lauroyl-CoA + Acetyl-CoA. Lauroyl-CoA + Acetyl-CoA <=> CoA + 3-Oxotetradecanoyl-CoA (R03858, EC 2.3.1.16). Catalysed by acetyl-CoA acyltransferase: STH3011.
9) Lauroyl-CoA => 2-trans-Dodecenoyl-CoA. Reaction R03857. No gene is listed for this step.
10) 2-trans-Dodecenoyl-CoA <=> (S)-3-Hydroxydodecanoyl-CoA. (S)-3-Hydroxydodecanoyl-CoA <=> 2-trans-Dodecenoyl-CoA + H2O (R04170, EC 4.2.1.17). Catalysed by enoyl-CoA hydratase: STH212.
11) (S)-3-Hydroxydodecanoyl-CoA <=> 3-Oxododecanoyl-CoA. (S)-3-Hydroxydodecanoyl-CoA + NAD+ <=> 3-Oxododecanoyl-CoA + NADH + H+ (R04741, EC 1.1.1.35). Catalysed by 3-hydroxyacyl-CoA dehydrogenase: STH3012.
12) 3-Oxododecanoyl-CoA <=> Decanoyl-CoA + Acetyl-CoA. Decanoyl-CoA + Acetyl-CoA <=> CoA + 3-Oxododecanoyl-CoA (R04742, EC 2.3.1.16). Catalysed by acetyl-CoA acyltransferase: STH3011.
13) Decanoyl-CoA => trans-Dec-2-enoyl-CoA. Reaction R04754. No gene is listed for this step.
14) trans-Dec-2-enoyl-CoA <=> (S)-Hydroxydecanoyl-CoA. (S)-Hydroxydecanoyl-CoA <=> trans-Dec-2-enoyl-CoA + H2O (R04744, EC 4.2.1.17). Catalysed by enoyl-CoA hydratase: STH212.
15) (S)-Hydroxydecanoyl-CoA <=> 3-Oxodecanoyl-CoA. (S)-Hydroxydecanoyl-CoA + NAD+ <=> 3-Oxodecanoyl-CoA + NADH + H+ (R04743, EC 1.1.1.35). Catalysed by 3-hydroxyacyl-CoA dehydrogenase: STH3012.
16) 3-Oxodecanoyl-CoA <=> Octanoyl-CoA + Acetyl-CoA. Octanoyl-CoA + Acetyl-CoA <=> CoA + 3-Oxodecanoyl-CoA (R03778, EC 2.3.1.16). Catalysed by acetyl-CoA acyltransferase: STH3011.
17) Octanoyl-CoA => trans-Oct-2-enoyl-CoA. Reaction R03777. No gene is listed for this step.
18) trans-Oct-2-enoyl-CoA <=> (S)-3-Hydroxyoctanoyl-CoA. (S)-3-Hydroxyoctanoyl-CoA <=> trans-Oct-2-enoyl-CoA + H2O (R04746, EC 4.2.1.17). Catalysed by enoyl-CoA hydratase: STH212.
19) (S)-3-Hydroxyoctanoyl-CoA <=> 3-Oxooctanoyl-CoA. (S)-3-Hydroxyoctanoyl-CoA + NAD+ <=> 3-Oxooctanoyl-CoA + NADH + H+ (R04745, EC 1.1.1.35). Catalysed by 3-hydroxyacyl-CoA dehydrogenase: STH3012.
20) 3-Oxooctanoyl-CoA <=> Hexanoyl-CoA + Acetyl-CoA. Hexanoyl-CoA + Acetyl-CoA <=> CoA + 3-Oxooctanoyl-CoA (R04747, EC 2.3.1.16). Catalysed by acetyl-CoA acyltransferase: STH3011.
21) Hexanoyl-CoA => trans-Hex-2-enoyl-CoA. Reaction R04751. No gene is listed for this step.
22) trans-Hex-2-enoyl-CoA <=> (S)-Hydroxyhexanoyl-CoA. (S)-Hydroxyhexanoyl-CoA <=> trans-Hex-2-enoyl-CoA + H2O (R04749, EC 4.2.1.17). Catalysed by enoyl-CoA hydratase: STH212.
23) (S)-Hydroxyhexanoyl-CoA <=> 3-Oxohexanoyl-CoA. (S)-Hydroxyhexanoyl-CoA + NAD+ <=> 3-Oxohexanoyl-CoA + NADH + H+ (R04748, EC 1.1.1.35). Catalysed by 3-hydroxyacyl-CoA dehydrogenase: STH3012.
24) 3-Oxohexanoyl-CoA <=> Butanoyl-CoA + Acetyl-CoA. Acetyl-CoA + Butanoyl-CoA <=> CoA + 3-Oxohexanoyl-CoA (R01177, EC 2.3.1.16, 2.3.1.9). Catalysed by acetyl-CoA C-acetyltransferase: STH2913, STH804; acetyl-CoA acyltransferase: STH3011.
25) Butanoyl-CoA <=> Crotonoyl-CoA. Reaction R01175. No gene is listed for this step.
26) Crotonoyl-CoA <=> (S)-3-Hydroxybutanoyl-CoA. (S)-3-Hydroxybutanoyl-CoA <=> Crotonoyl-CoA + H2O (R03026, EC 4.2.1.17). Catalysed by enoyl-CoA hydratase: STH212.
27) (S)-3-Hydroxybutanoyl-CoA <=> Acetoacetyl-CoA. (S)-3-Hydroxybutanoyl-CoA + NAD+ <=> Acetoacetyl-CoA + NADH + H+ (R01975, EC 1.1.1.35). Catalysed by 3-hydroxyacyl-CoA dehydrogenase: STH3012.
28) Acetoacetyl-CoA <=> Acetyl-CoA. 2 Acetyl-CoA <=> CoA + Acetoacetyl-CoA (R00238, EC 2.3.1.16, 2.3.1.9). Catalysed by acetyl-CoA C-acetyltransferase: STH2913, STH804; acetyl-CoA acyltransferase: STH3011.

[Fatty acid biosynthesis, initiation (module M00082, partly present)]
1) Acetyl-CoA => Malonyl-CoA. ATP + Acetyl-CoA + HCO3- <=> ADP + Orthophosphate + Malonyl-CoA (R00742, EC 6.4.1.2). Catalysed by acetyl-CoA carboxylase, biotin carboxylase subunit: STH1191; acetyl-CoA carboxylase biotin carboxyl carrier protein: STH1190, STH1572.
2) Malonyl-CoA => Malonyl-[acyl-carrier protein]. Malonyl-CoA + Acyl-carrier protein <=> CoA + Malonyl-[acyl-carrier protein] (R01626, EC 2.3.1.39). Catalysed by [acyl-carrier-protein] S-malonyltransferase: STH1450.
3) From the substrate of step 1: Acetyl-CoA => Acetyl-[acyl-carrier protein]. Reaction R01624. No gene is listed for this step.
4) Acetyl-[acyl-carrier protein] + Malonyl-[acyl-carrier protein] => Acetoacetyl-[acp]. Reaction R04355 (STH960), as in step 1 of module M00083.
* Alternative to steps 3-4: Acetyl-CoA + Malonyl-[acyl-carrier protein] => Acetoacetyl-[acp]. Acetyl-CoA + Malonyl-[acyl-carrier protein] <=> Acetoacetyl-[acp] + CoA + CO2 (R10707, EC 2.3.1.180). Catalysed by 3-oxoacyl-[acyl-carrier-protein] synthase III: STH1448, STH2191, STH808.

[Further reactions]
* Hexadecanoic acid => Palmitoyl-CoA. ATP + Hexadecanoic acid + CoA <=> AMP + Palmitoyl-CoA + Diphosphate (R01280, EC 6.2.1.3). Catalysed by long-chain-fatty-acid---CoA ligase: STH3016, STH619, STH704.
* Hexadecanoyl-[acp] => 3-Oxostearoyl-[acp]. Hexadecanoyl-[acp] + Malonyl-[acyl-carrier protein] <=> 3-Oxostearoyl-[acp] + Acyl-carrier protein + CO2 (R07762, EC 2.3.1.179). Catalysed by 3-oxoacyl-[acyl-carrier-protein] synthase II: STH960.
* 3-Oxostearoyl-[acp] => (3R)-3-Hydroxyoctadecanoyl-[acyl-carrier protein]. 3-Oxostearoyl-[acp] + NADPH + H+ <=> (3R)-3-Hydroxyoctadecanoyl-[acyl-carrier protein] + NADP+ (R07763, EC 1.1.1.100). Catalysed by 3-oxoacyl-[acyl-carrier protein] reductase: STH1451, STH1990, STH577, STH805, STH968.
* (3R)-3-Hydroxyoctadecanoyl-[acyl-carrier protein] => (2E)-Octadecenoyl-[acp]. (3R)-3-Hydroxyoctadecanoyl-[acyl-carrier protein] <=> (2E)-Octadecenoyl-[acp] + H2O (R07764, EC 2.3.1.-, 4.2.1.-). Catalysed by 3-hydroxyacyl-[acyl-carrier-protein] dehydratase: STH117.
* (2E)-Octadecenoyl-[acp] => Octadecanoyl-[acyl-carrier protein]. (2E)-Octadecenoyl-[acp] + NADH + H+ <=> Octadecanoyl-[acyl-carrier protein] + NAD+ (R07765, EC 1.3.1.9). Catalysed by enoyl-[acyl-carrier protein] reductase I: STH2927.

[Modules complete in this genome]
* beta-Oxidation, acyl-CoA synthesis (M00086)
* Fatty acid biosynthesis, elongation (M00083)
